SRR9220558.asm1 (Gibbons-Lab/2021_microbiome_course_data): Methionine Metabolism
Organism: an organism or community that the file does not name
32 reactions and 27 genes.
The model file names no subsystems; reactions are grouped by the subsystem or pathway that their identifiers have in BiGG, VMH, KEGG or MetaCyc, so a group may be only a fragment of its pathway.

reaction | equation | compartment | EC | gene rule | PMID
ARD_1: Acireductone dioxygenase | 1,2-Dihydroxy-5-(methylthio)pent-1-en-3-one + O2 → 4-Methylthio-2-oxobutanoate + Formate + H+ | cytosol | 1.13.11.54 | - | -
ARAT: Methionine transaminase | 4-Methylthio-2-oxobutanoate + L-Glutamate ⇌ 2-Oxoglutarate + H+ + L-Methionine | cytosol | 2.6.1.5, 2.6.1.57 | k141_101_48 or k141_258_20 | -
METAT: Methionine adenosyltransferase | ATP + H2O + L-Methionine → S-Adenosyl-L-methionine + Phosphate + Diphosphate | cytosol | 2.5.1.6 | k141_145_36 | -
CYTOM: Cytosine 5 methyltransferase | S-Adenosyl-L-methionine + Cytosine ⇌ 5-Methylcytosine + S-Adenosyl-L-homocysteine + H+ | cytosol | 2.1.1.37 | k141_182_10 or k141_269_346 | -
AHCYSNS: S-adenosylhomocysteine nucleosidase | S-Adenosyl-L-homocysteine + H2O → Adenine + S-Ribosyl-L-homocysteine | cytosol | 3.2.2.9 | k141_240_41 or k141_240_42 | -
RHCCE: S-ribosylhomocysteine cleavage enzyme | S-Ribosyl-L-homocysteine → 4,5-dihydroxy-2,3-pentanedione + L-Homocysteine | cytosol | 4.4.1.21 | k141_145_309 | -
AI2K: Autoinducer-2 kinase | ATP + 4,5-dihydroxy-2,3-pentanedione → ADP + (4S)-4-hydroxy-5-phosphonooxypentane-2,3-dione + H+ | cytosol | - | k141_137_36 | -
PAI2I: Phospho-AI-2 isomerase | (4S)-4-hydroxy-5-phosphonooxypentane-2,3-dione → 3-hydroxy-5-phosphonooxypentane-2,4-dione | cytosol | - | k141_137_29 | -
PAI2T: 3-hydroxy-2,4-pentadione 5-phosphate thiolase | CoA + 3-hydroxy-5-phosphonooxypentane-2,4-dione → Acetyl-CoA + Dihydroxyacetone phosphate | cytosol | - | k141_137_30 | -
HSERTA: Homoserine O trans acetylase | Acetyl-CoA + L-Homoserine → O Acetyl L homoserine + CoA | cytosol | 2.3.1.31 | k141_101_2 or k141_150_3 | -
AHSERL: O acetylhomoserine  thiol  lyase | O Acetyl L homoserine + Methanethiol → Acetate + H+ + L-Methionine | cytosol | 2.5.1.49 | k141_189_85 | -
METB1: Metb1 (rev) | O Acetyl L homoserine + L-Cysteine ⇌ Acetate + L-Cystathionine + H+ | cytosol | 2.5.1.48 | k141_212_108 | -
CYSTGL: Cystathionine g lyase | L-Cystathionine + H2O → 2-Oxobutanoate + L-Cysteine + Ammonium | cytosol | 4.4.1.1 | k141_150_3 or k141_212_108 | -
SHSL1: O-succinylhomoserine lyase (L-cysteine) | L-Cysteine + O-Succinyl-L-homoserine → L-Cystathionine + H+ + Succinate | cytosol | 2.5.1.48 | k141_212_108 | -
CYSTL: Cystathionine b-lyase | L-Cystathionine + H2O → L-Homocysteine + Ammonium + Pyruvate | cytosol | 4.4.1.8 | k141_150_3 or k141_212_108 or k141_269_11 | -
AHCi: Adenosylhomocysteinase | S-Adenosyl-L-homocysteine + H2O ⇌ Adenosine + L-Homocysteine | cytosol | 3.3.1.1 | k141_240_42 | -
CYSTS: Cystathionine beta synthase | L-Homocysteine + L-Serine → L-Cystathionine + H2O | cytosol | 4.2.1.22 | k141_189_85 | -
HCYSMT: Homocysteine S-methyltransferase | S-Adenosyl-L-methionine + L-Homocysteine → S-Adenosyl-L-homocysteine + H+ + L-Methionine | cytosol | 2.1.1.10 | k141_101_8 or k141_240_117 | -
METGL: Methionine g lyase | H2O + L-Methionine → 2-Oxobutanoate + Methanethiol + Ammonium | cytosol | 4.4.1.11 | k141_212_108 | -
MS_1 | L-Homocysteine + 5 Methyltetrahydropteroyltri L glutamate C25H36N8O12 ⇌ Tetrahydropteroyltri L glutamate C24H34N8O12 + L-Methionine | cytosol | - | k141_3_103 | -
HCYSMT2: Homocysteine Methyltransferase | L-Homocysteine + S-Methyl-L-methionine → H+ + 2 L-Methionine | cytosol | 2.1.1.10 | - | -
METS: Methionine synthase | 5-Methyltetrahydrofolate + L-Homocysteine → H+ + L-Methionine + 5,6,7,8-Tetrahydrofolate | cytosol | 2.1.1.13 | k141_101_8 or k141_223_20 or (k141_101_8 and k141_223_20) | -
MHPGLUT: 5 methyltetrahydropteroyltriglutamate homocysteine S methyltransferase | L-Homocysteine + 5 Methyltetrahydropteroyltri L glutamate C25H36N8O12 → Tetrahydropteroyltri L glutamate C24H34N8O12 + L-Methionine | cytosol | 2.1.1.14 | k141_223_20 | -
SHSL2: O succinylhomoserine lyase  H2S | Hydrogen sulfide + O-Succinyl-L-homoserine ⇌ L-Homocysteine + Succinate + H+ | cytosol | 2.5.1.-, 2.5.1.48 | k141_150_3 or k141_212_108 | -
SHSL2r: O-succinylhomoserine lyase (H2S) | Hydrogen sulfide + O-Succinyl-L-homoserine ⇌ H+ + L-Homocysteine + Succinate | cytosol | 2.5.1.-, 2.5.1.48 | k141_150_3 or k141_212_108 | -
AHSERL2: O acetylhomoserine  thiol  lyase | O Acetyl L homoserine + Hydrogen sulfide → Acetate + H+ + L-Homocysteine | cytosol | 2.5.1.49 | k141_150_3 or k141_212_108 | -
DHPTDCs2: 4,5-dihydroxy-2,3-pentanedione cyclization (spontaneous) | 4,5-dihydroxy-2,3-pentanedione → (2R,4S)-2-methyl-2,4-dihydroxydihydrofuran-3-one | cytosol | - | none (spontaneous) | -
MTHTHFSs: (2R,4S)-2-methyl-2,3,3,4-tetrahydroxytetrahydrofuran synthesis (spontaneous) | H2O + (2R,4S)-2-methyl-2,4-dihydroxydihydrofuran-3-one → (2R,4S)-2-methyl-2,3,3,4-tetrahydroxytetrahydrofuran | cytosol | - | none (spontaneous) | -
HSST: Homoserine O-succinyltransferase | L-Homoserine + Succinyl-CoA → CoA + O-Succinyl-L-homoserine | cytosol | 2.3.1.46 | k141_101_2 | -
SHSL4r: O succinylhomoserine lyase  elimination   reversible | H2O + O-Succinyl-L-homoserine → 2-Oxobutanoate + H+ + Ammonium + Succinate | cytosol | 2.5.1.48, 4.2.99.9 | k141_212_108 | -
METSOXR1: L-methionine-S-oxide reductase | L-Methionine Sulfoxide + Reduced thioredoxin → H2O + L-Methionine + Oxidized thioredoxin | cytosol | 1.8.4.13, 1.8.4.14 | k141_179_50 or (k141_179_50 and k141_223_65) or (k141_179_50 and k141_231_14) or (k141_179_50 and k141_51_6) or (k141_223_65 and k141_269_219) or (k141_223_65 and k141_87_6) or (k141_231_14 and k141_269_219) or (k141_269_219 and k141_51_6) or (k141_51_6 and k141_87_6) | -
METSOXR2: L-methionine-R-sulfoxide reductase | L-methionine-R-sulfoxide + Reduced thioredoxin → H2O + L-Methionine + Oxidized thioredoxin | cytosol | 1.8.4.14 | k141_179_50 or k141_223_65 or k141_269_166 or k141_51_6 or (k141_179_50 and k141_223_65) or (k141_179_50 and k141_231_14) or (k141_179_50 and k141_51_6) or (k141_223_65 and k141_269_166) or (k141_223_65 and k141_269_219) or (k141_231_14 and k141_269_219) or (k141_269_166 and k141_51_6) or (k141_269_219 and k141_51_6) | -

Genes: k141_240_41, k141_240_42, k141_189_85, k141_150_3, k141_212_108, k141_137_36, k141_101_48, k141_258_20, k141_269_11, k141_182_10, k141_269_346, k141_101_8, k141_240_117, k141_101_2, k141_145_36, k141_223_20, k141_179_50, k141_223_65, k141_231_14, k141_51_6, k141_269_219, k141_87_6, k141_269_166, k141_3_103, k141_137_29, k141_137_30, k141_145_309